Reactions with no subsystem in Niabella soli DSM 19437 (part 1 of 2)
Subsystem of KBase model GCF_000243115.2, a genome-scale metabolic model of Niabella soli DSM 19437. It holds 209 reactions and 208 genes.

reaction | equation | compartment | EC | gene rule | PMID
rxn05250_c0: FACOAL160(ISO) | ATP + CoA + fa6 => PPi + AMP + fa6coa | cytosol | 6.2.1.3 | NIASO_RS00915 and NIASO_RS08420 and NIASO_RS17425 | -
rxn10219_c0: isohexadecanoyl-1-acylglycerol-3-phosphate O-acyltransferase | fa6coa + 1-isohexadecanoyl-sn-glycerol 3-phosphate => CoA + H+ + 1,2-diisohexadecanoyl-sn-glycerol 3-phosphate | cytosol | 2.3.1.51 | NIASO_RS17685 and NIASO_RS16655 and NIASO_RS00855 | -
rxn10225_c0: isohexadecanoyl-phosphatidate cytidylyltransferase | CTP + 1,2-diisohexadecanoyl-sn-glycerol 3-phosphate <=> PPi + H+ + CDP-1,2-diisohexadecanoylglycerol | cytosol | 2.7.7.41 | NIASO_RS12000 | -
rxn10231_c0: isohexadecanoyl-CDPdiacylglycerol-serine O-phosphatidyltransferase | L-Serine + CDP-1,2-diisohexadecanoylglycerol => CMP + 2 H+ + Diisohexadecanoylphosphatidylserine | cytosol | 2.7.8.8 | NIASO_RS02785 | -
rxn10237_c0: isohexadecanoyl-phosphatidylserine decarboxylase | 2 H+ + Diisohexadecanoylphosphatidylserine <=> CO2 + Diisohexadecanoylphosphatidylethanolamine | cytosol | 4.1.1.65 | NIASO_RS11565 | -
rxn10258_c0: isohexadecanoyl-Diacylglycerol kinase | ATP + 1,2-Diisohexadecanoyl-sn-glycerol <=> ADP + 1,2-diisohexadecanoyl-sn-glycerol 3-phosphate | cytosol | 2.7.1.107 | NIASO_RS09500 | -
rxn10210_c0: isohexadecanoyl-glycerol-3-phosphate O-acyltransferase | Glycerol-3-phosphate + fa6coa => CoA + 1-isohexadecanoyl-sn-glycerol 3-phosphate | cytosol | 2.3.1.15 | NIASO_RS07220 and NIASO_RS08915 | -
rxn05456_c0: 14-methyl-pentadecanoyl-ACP:[acyl-carrier-protein] transferase | CoA + 2 H+ + 14-methyl-pentadecanoyl-ACP <=> fa6coa + ACP | cytosol | 2.3.1.0 | NIASO_RS17835 and NIASO_RS00910 | -
rxn05457_c0: [Acyl-carrier-protein] acetyltransferase | CoA + Myristoyl-ACP <=> Myristoyl-CoA + ACP | cytosol | - | NIASO_RS17835 and NIASO_RS00910 | -
rxn10203_c0: myristoyl-glycerol-3-phosphate O-acyltransferase | Glycerol-3-phosphate + Myristoyl-CoA => CoA + 1-tetradecanoyl-sn-glycerol 3-phosphate | cytosol | 2.3.1.15 | NIASO_RS07220 and NIASO_RS08915 | -
rxn10212_c0: myristoyl-1-acylglycerol-3-phosphate O-acyltransferase | H+ + Myristoyl-CoA + 1-tetradecanoyl-sn-glycerol 3-phosphate => CoA + 1,2-ditetradecanoyl-sn-glycerol 3-phosphate | cytosol | 2.3.1.51 | NIASO_RS17685 and NIASO_RS16655 and NIASO_RS00855 | -
rxn05459_c0: stearyl-ACP:[acyl-carrier-protein] transferase | CoA + H+ + Octodecanoyl-ACP <=> strcoa + ACP | cytosol | 2.3.1.3 | NIASO_RS17835 and NIASO_RS00910 | -
rxn10213_c0: stearoyl-1-acylglycerol-3-phosphate O-acyltransferase | H+ + strcoa + 1-octadecanoyl-sn-glycerol 3-phosphate => CoA + 1,2-dioctadecanoyl-sn-glycerol 3-phosphate | cytosol | 2.3.1.51 | NIASO_RS17685 and NIASO_RS16655 and NIASO_RS00855 | -
rxn05453_c0: 13-methyl-tetra-decanoyl-ACP:[acyl-carrier-protein] transferase | CoA + 2 H+ + 13-methyl-tetra-decanoyl-ACP <=> fa3coa + ACP | cytosol | 2.3.1.0 | NIASO_RS17835 and NIASO_RS00910 | -
rxn10208_c0: isopentadecanoyl-glycerol-3-phosphate O-acyltransferase | Glycerol-3-phosphate + fa3coa => CoA + 1-isopentadecanoyl-sn-glycerol 3-phosphate | cytosol | 2.3.1.15 | NIASO_RS08915 and NIASO_RS07220 | -
rxn10217_c0: isopentadecanoyl-1-acylglycerol-3-phosphate O-acyltransferase | fa3coa + 1-isopentadecanoyl-sn-glycerol 3-phosphate => CoA + H+ + 1,2-diisopentadecanoyl-sn-glycerol 3-phosphate | cytosol | 2.3.1.51 | NIASO_RS17685 and NIASO_RS16655 and NIASO_RS00855 | -
rxn10256_c0: isopentadecanoyl-Diacylglycerol kinase | ATP + 1,2-Diisopentadecanoyl-sn-glycerol <=> ADP + 1,2-diisopentadecanoyl-sn-glycerol 3-phosphate | cytosol | 2.7.1.107 | NIASO_RS09500 | -
rxn10223_c0: isopentadecanoyl-phosphatidate cytidylyltransferase | CTP + 1,2-diisopentadecanoyl-sn-glycerol 3-phosphate <=> PPi + H+ + CDP-1,2-diisopentadecanoylglycerol | cytosol | 2.7.7.41 | NIASO_RS12000 | -
rxn10229_c0: isopentadecanoyl-CDPdiacylglycerol-serine O-phosphatidyltransferase | L-Serine + CDP-1,2-diisopentadecanoylglycerol => CMP + 2 H+ + Diisopentadecanoylphosphatidylserine | cytosol | 2.7.8.8 | NIASO_RS02785 | -
rxn10235_c0: isopentadecanoyl-phosphatidylserine decarboxylase | 2 H+ + Diisopentadecanoylphosphatidylserine <=> CO2 + Diisopentadecanoylphosphatidylethanolamine | cytosol | 4.1.1.65 | NIASO_RS11565 | -
rxn05358_c0: 2-methylbutanoyl-CoA:[acyl-carrier-protein] transferase | 2-Methylbutyryl-CoA + ACP <=> CoA + H+ + 2-methylbutyryl-ACP | cytosol | 2.3.1.0 | NIASO_RS17835 and NIASO_RS00910 | -
rxn05359_c0: 4-methyl-3-oxo-hexanoyl-ACP:malonyl-[acyl-carrier-protein] C-acyltransferase (decarboxylating) | Malonyl-acyl-carrierprotein- + 2-methylbutyryl-ACP => CO2 + ACP + 4-methyl-3-oxo-hexanoyl-ACP | cytosol | 2.3.1.0 | NIASO_RS04720 and NIASO_RS15855 and NIASO_RS12210 and NIASO_RS12710 and NIASO_RS12515 and NIASO_RS12245 and NIASO_RS15650 and NIASO_RS07970 and NIASO_RS12485 | -
rxn05408_c0: 2-methylpropionyl-CoA:[acyl-carrier-protein] transferase | Isobutyryl-CoA + ACP <=> CoA + H+ + isobutyryl-ACP | cytosol | 2.3.1.0 | NIASO_RS17835 and NIASO_RS00910 | -
rxn05409_c0: 2-methylpropionyl-ACP:malonyl-[acyl-carrier-protein] C-acyltransferase (decarboxylating) | Malonyl-acyl-carrierprotein- + isobutyryl-ACP => CO2 + ACP + 4-methyl-3-oxo-pentanoyl-ACP | cytosol | 2.3.1.0 | NIASO_RS04720 and NIASO_RS15855 and NIASO_RS12210 and NIASO_RS12710 and NIASO_RS12515 and NIASO_RS12245 and NIASO_RS15650 and NIASO_RS07970 and NIASO_RS12485 | -
rxn05452_c0: 14-methyl-hexa-decanoyl-ACP:[acyl-carrier-protein] transferase | CoA + 2 H+ + 14-methyl-hexa-decanoyl-ACP <=> fa12coa + ACP | cytosol | 2.3.1.0 | NIASO_RS17835 and NIASO_RS00910 | -
rxn10215_c0: anteisoheptadecanoyl-1-acylglycerol-3-phosphate O-acyltransferase | fa12coa + 1-anteisoheptadecanoyl-sn-glycerol 3-phosphate => CoA + H+ + 1,2-dianteisoheptadecanoyl-sn-glycerol 3-phosphate | cytosol | 2.3.1.51 | NIASO_RS17685 and NIASO_RS16655 and NIASO_RS00855 | -
rxn10254_c0: anteisoheptadecanoyl-Diacylglycerol kinase | ATP + 1,2-Dianteisoheptadecanoyl-sn-glycerol <=> ADP + 1,2-dianteisoheptadecanoyl-sn-glycerol 3-phosphate | cytosol | 2.7.1.107 | NIASO_RS09500 | -
rxn10221_c0: anteisoheptadecanoyl-phosphatidate cytidylyltransferase | CTP + 1,2-dianteisoheptadecanoyl-sn-glycerol 3-phosphate <=> PPi + H+ + CDP-1,2-dianteisoheptadecanoylglycerol | cytosol | 2.7.7.41 | NIASO_RS12000 | -
rxn10227_c0: anteisoheptadecanoyl-CDPdiacylglycerol-serine O-phosphatidyltransferase | L-Serine + CDP-1,2-dianteisoheptadecanoylglycerol => CMP + 2 H+ + Dianteisoheptadecanoylphosphatidylserine | cytosol | 2.7.8.8 | NIASO_RS02785 | -
rxn10233_c0: anteisoheptadecanoyl-phosphatidylserine decarboxylase | 2 H+ + Dianteisoheptadecanoylphosphatidylserine <=> CO2 + Dianteisoheptadecanoylphosphatidylethanolamine | cytosol | 4.1.1.65 | NIASO_RS11565 | -
bio1_biomass: GramNegativeBiomass auto biomass | 35.5403 H2O + 40.1102 ATP + 0.00309647 NAD + 0.00309647 NADP + 0.00309647 CoA + 0.00309647 FAD + 0.00309647 Pyridoxal phosphate + 0.00309647 S-Adenosyl-L-methionine + 0.219088 L-Glutamate + 0.00309647 Heme + 0.00309647 Mn2+ + 0.50987 Glycine + 0.00309647 Zn2+ + 0.427934 L-Alanine + 0.135407 GTP + 0.285438 L-Lysine + 0.200831 L-Aspartate + 0.00309647 GSH + 0.00309647 Sulfate + 0.246697 L-Arginine + 0.0841036 CTP + 0.219088 L-Glutamine + 0.179456 L-Serine + 0.00309647 TPP + 0.00309647 Cu2+ + 0.127801 L-Methionine + 0.0908319 UTP + 0.00309647 Ca2+ + 0.0472019 L-Tryptophan + 0.154519 L-Phenylalanine + 0.120677 L-Tyrosine + 0.0761465 L-Cysteine + 0.00309647 Tetrahydrofolate + 0.00309647 Cl- + 0.375389 L-Leucine + 0.0175595 dATP + 0.00309647 Putrescine + 0.0792636 L-Histidine + 0.184355 L-Proline + 0.200831 L-Asparagine + 0.00309647 Co2+ + 0.352233 L-Valine + 0.211073 L-Threonine + 0.00309647 Calomide + 0.00309647 10-Formyltetrahydrofolate + 0.00309647 K+ + 0.00309647 Riboflavin + 0.0144834 dGTP + 0.00309647 Mg + 0.00309647 Spermidine + 0.241799 L-Isoleucine + 0.00309647 5-Methyltetrahydrofolate + 0.0144834 dCTP + 0.0175595 TTP + 0.00309647 Siroheme + 0.0250106 Bactoprenyl diphosphate + 0.00309647 Fe2+ + 0.00309647 fe3 + 0.00309647 ACP + 0.00309647 2-Demethylmenaquinone 8 + 0.0250106 core oligosaccharide lipid A + 0.00309647 Menaquinone 8 + 0.010648 phosphatidylethanolamine dioctadecanoyl + 0.010648 Phosphatidylglycerol dioctadecanoyl + 0.00309647 Ubiquinone-8 + 0.0250106 Peptidoglycan polymer (n subunits) + 0.010648 Diisoheptadecanoylphosphatidylethanolamine + 0.010648 Dianteisoheptadecanoylphosphatidylethanolamine + 0.010648 Diisoheptadecanoylphosphatidylglycerol + 0.010648 Dianteisoheptadecanoylphosphatidylglycerol + 0.010648 Stearoylcardiolipin (B. subtilis) + 0.010648 Isoheptadecanoylcardiolipin (B. subtilis) + 0.010648 Anteisoheptadecanoylcardiolipin (B. subtilis) + Protein biosynthesis + DNA replication + RNA transcription => 40 ADP + 39.9969 Phosphate + 0.484604 PPi + 40 H+ + 0.00309647 Dimethylbenzimidazole + 0.00309647 Cobinamide + Biomass + 0.00309647 apo-ACP + 0.0250106 Peptidoglycan polymer (n-1 subunits) | cytosol | - | - | -
rxn10199_c0: Peptidoglycan subunit synthesis | Undecaprenyl-diphospho-N-acetylmuramoyl--N-acetylglucosamine-L-ala-D-glu-meso-2-6-diaminopimeloyl-D-ala-D-ala + Peptidoglycan polymer (n-1 subunits) <=> Bactoprenyl diphosphate + Peptidoglycan polymer (n subunits) | cytosol | - | NIASO_RS10405 | -
rxn10260_c0: anteisoheptadecanoyl-CDPdiacylglycerol:sn-glycerol-3-phosphate 3-phosphatidyltransferase | Glycerol-3-phosphate + CDP-1,2-dianteisoheptadecanoylglycerol => CMP + Dianteisoheptadecanoylphosphatidylglycerophosphate | cytosol | 2.7.8.5 | - | -
rxn10266_c0: anteisoheptadecanoyl-Phosphatidylglycerophosphate phosphohydrolase | H2O + Dianteisoheptadecanoylphosphatidylglycerophosphate => Phosphate + H+ + Dianteisoheptadecanoylphosphatidylglycerol | cytosol | 3.1.3.27 | - | -
rxn10338_c0: anteisoheptadecanoyl-cardiolipin synthase | 2 Dianteisoheptadecanoylphosphatidylglycerol => Glycerol + Anteisoheptadecanoylcardiolipin (B. subtilis) | cytosol | - | - | -
rxn10206_c0: anteisoheptadecanoyl-glycerol-3-phosphate O-acyltransferase | Glycerol-3-phosphate + fa12coa => CoA + 1-anteisoheptadecanoyl-sn-glycerol 3-phosphate | cytosol | 2.3.1.15 | NIASO_RS07220 and NIASO_RS08915 | -
rxn05451_c0: 12-methyl-tetra-decanoyl-ACP:[acyl-carrier-protein] transferase | CoA + 2 H+ + 12-methyl-tetra-decanoyl-ACP <=> fa4coa + ACP | cytosol | 2.3.1.0 | NIASO_RS17835 and NIASO_RS00910 | -
rxn10209_c0: anteisopentadecanoyl-glycerol-3-phosphate O-acyltransferase | Glycerol-3-phosphate + fa4coa => CoA + 1-anteisopentadecanoyl-sn-glycerol 3-phosphate | cytosol | 2.3.1.15 | NIASO_RS07220 and NIASO_RS08915 | -
rxn10218_c0: anteisopentadecanoyl-1-acylglycerol-3-phosphate O-acyltransferase | fa4coa + 1-anteisopentadecanoyl-sn-glycerol 3-phosphate => CoA + H+ + 1,2-dianteisopentadecanoyl-sn-glycerol 3-phosphate | cytosol | 2.3.1.51 | NIASO_RS17685 and NIASO_RS16655 and NIASO_RS00855 | -
rxn10224_c0: anteisopentadecanoyl-phosphatidate cytidylyltransferase | CTP + 1,2-dianteisopentadecanoyl-sn-glycerol 3-phosphate <=> PPi + H+ + CDP-1,2-dianteisopentadecanoylglycerol | cytosol | 2.7.7.41 | NIASO_RS12000 | -
rxn10230_c0: anteisopentadecanoyl-CDPdiacylglycerol-serine O-phosphatidyltransferase | L-Serine + CDP-1,2-dianteisopentadecanoylglycerol => CMP + 2 H+ + Dianteisopentadecanoylphosphatidylserine | cytosol | 2.7.8.8 | NIASO_RS02785 | -
rxn10236_c0: anteisopentadecanoyl-phosphatidylserine decarboxylase | 2 H+ + Dianteisopentadecanoylphosphatidylserine <=> CO2 + Dianteisopentadecanoylphosphatidylethanolamine | cytosol | 4.1.1.65 | NIASO_RS11565 | -
rxn10257_c0: anteisopentadecanoyl-Diacylglycerol kinase | ATP + 1,2-Dianteisopentadecanoyl-sn-glycerol <=> ADP + 1,2-dianteisopentadecanoyl-sn-glycerol 3-phosphate | cytosol | 2.7.1.107 | NIASO_RS09500 | -
rxn05455_c0: 12-methyl-tridecanoyl-ACP:[acyl-carrier-protein] transferase | CoA + 2 H+ + 12-methyl-tridecanoyl-ACP <=> fa1coa + ACP | cytosol | 2.3.1.0 | NIASO_RS17835 and NIASO_RS00910 | -
rxn10216_c0: isotetradecanoyl-1-acylglycerol-3-phosphate O-acyltransferase | fa1coa + 1-isotetradecanoyl-sn-glycerol 3-phosphate => CoA + H+ + 1,2-diisotetradecanoyl-sn-glycerol 3-phosphate | cytosol | 2.3.1.51 | NIASO_RS17685 and NIASO_RS16655 and NIASO_RS00855 | -
rxn10222_c0: isotetradecanoyl-phosphatidate cytidylyltransferase | CTP + 1,2-diisotetradecanoyl-sn-glycerol 3-phosphate <=> PPi + H+ + CDP-1,2-diisotetradecanoylglycerol | cytosol | 2.7.7.41 | NIASO_RS12000 | -
rxn10228_c0: isotetradecanoyl-CDPdiacylglycerol-serine O-phosphatidyltransferase | L-Serine + CDP-1,2-diisotetradecanoylglycerol => CMP + 2 H+ + Diisotetradecanoylphosphatidylserine | cytosol | 2.7.8.8 | NIASO_RS02785 | -
rxn10234_c0: isotetradecanoyl-phosphatidylserine decarboxylase | 2 H+ + Diisotetradecanoylphosphatidylserine <=> CO2 + Diisotetradecanoylphosphatidylethanolamine | cytosol | 4.1.1.65 | NIASO_RS11565 | -
rxn10255_c0: isotetradecanoyl-Diacylglycerol kinase | ATP + 1,2-Diisotetradecanoyl-sn-glycerol <=> ADP + 1,2-diisotetradecanoyl-sn-glycerol 3-phosphate | cytosol | 2.7.1.107 | NIASO_RS09500 | -
rxn10207_c0: isotetradecanoyl-glycerol-3-phosphate O-acyltransferase | Glycerol-3-phosphate + fa1coa => CoA + 1-isotetradecanoyl-sn-glycerol 3-phosphate | cytosol | 2.3.1.15 | NIASO_RS07220 and NIASO_RS08915 | -
rxn05454_c0: 15-methyl-hexa-decanoyl-ACP:[acyl-carrier-protein] transferase | CoA + 2 H+ + 15-methyl-hexa-decanoyl-ACP <=> fa11coa + ACP | cytosol | 2.3.1.0 | NIASO_RS17835 and NIASO_RS00910 | -
rxn10205_c0: isoheptadecanoyl-glycerol-3-phosphate O-acyltransferase | Glycerol-3-phosphate + fa11coa => CoA + 1-isoheptadecanoyl-sn-glycerol 3-phosphate | cytosol | 2.3.1.15 | NIASO_RS08915 and NIASO_RS07220 | -
rxn10214_c0: isoheptadecanoyl-1-acylglycerol-3-phosphate O-acyltransferase | fa11coa + 1-isoheptadecanoyl-sn-glycerol 3-phosphate => CoA + H+ + 1,2-diisoheptadecanoyl-sn-glycerol 3-phosphate | cytosol | 2.3.1.51 | NIASO_RS17685 and NIASO_RS16655 and NIASO_RS00855 | -
rxn10253_c0: isoheptadecanoyl-Diacylglycerol kinase | ATP + 1,2-Diisoheptadecanoyl-sn-glycerol <=> ADP + 1,2-diisoheptadecanoyl-sn-glycerol 3-phosphate | cytosol | 2.7.1.107 | NIASO_RS09500 | -
rxn10220_c0: isoheptadecanoyl-phosphatidate cytidylyltransferase | CTP + 1,2-diisoheptadecanoyl-sn-glycerol 3-phosphate <=> PPi + H+ + CDP-1,2-diisoheptadecanoylglycerol | cytosol | 2.7.7.41 | NIASO_RS12000 | -
rxn10226_c0: isoheptadecanoyl-CDPdiacylglycerol-serine O-phosphatidyltransferase | L-Serine + CDP-1,2-diisoheptadecanoylglycerol => CMP + 2 H+ + Diisoheptadecanoylphosphatidylserine | cytosol | 2.7.8.8 | NIASO_RS02785 | -
rxn10232_c0: isoheptadecanoyl-phosphatidylserine decarboxylase | 2 H+ + Diisoheptadecanoylphosphatidylserine <=> CO2 + Diisoheptadecanoylphosphatidylethanolamine | cytosol | 4.1.1.65 | NIASO_RS11565 | -
rxn10259_c0: isoheptadecanoyl-CDPdiacylglycerol:sn-glycerol-3-phosphate 3-phosphatidyltransferase | Glycerol-3-phosphate + CDP-1,2-diisoheptadecanoylglycerol => CMP + Diisoheptadecanoylphosphatidylglycerophosphate | cytosol | 2.7.8.5 | - | -
rxn10265_c0: isoheptadecanoyl-Phosphatidylglycerophosphate phosphohydrolase | H2O + Diisoheptadecanoylphosphatidylglycerophosphate => Phosphate + H+ + Diisoheptadecanoylphosphatidylglycerol | cytosol | 3.1.3.27 | - | -
rxn10337_c0: isoheptadecanoyl-cardiolipin synthase | 2 Diisoheptadecanoylphosphatidylglycerol => Glycerol + Isoheptadecanoylcardiolipin (B. subtilis) | cytosol | - | - | -
rxn05383_c0: 3-methylbutanoyl-CoA:[acyl-carrier-protein] transferase | Isovaleryl-CoA + ACP <=> CoA + H+ + isovaleryl-ACP | cytosol | 2.3.1.0 | NIASO_RS17835 and NIASO_RS00910 | -
rxn05384_c0: 3-methylbutanoyl-ACP:malonyl-[acyl-carrier-protein] C-acyltransferase (decarboxylating) | Malonyl-acyl-carrierprotein- + isovaleryl-ACP => CO2 + ACP + 5-methyl-3-oxo-hexanoyl-ACP | cytosol | 2.3.1.0 | NIASO_RS04720 and NIASO_RS15855 and NIASO_RS12210 and NIASO_RS12710 and NIASO_RS12515 and NIASO_RS12245 and NIASO_RS15650 and NIASO_RS07970 and NIASO_RS12485 | -
rxn05385_c0: 5-methyl-3-oxo-hexanoyl-ACP:NADP+ oxidoreductase | NADPH + H+ + 5-methyl-3-oxo-hexanoyl-ACP <=> NADP + 5-methyl-3-hydroxy-hexanoyl-ACP | cytosol | 1.1.1.0 | NIASO_RS15310 and NIASO_RS03890 and NIASO_RS12480 and NIASO_RS01235 and NIASO_RS08450 and NIASO_RS07290 and NIASO_RS14345 and NIASO_RS12495 and NIASO_RS12275 and NIASO_RS15315 | -
rxn05386_c0: 5-methyl-3-hydroxy-hexanoyl-ACP hydro-lyase | 5-methyl-3-hydroxy-hexanoyl-ACP => H2O + 5-methyl-trans-hex-2-enoyl-ACP | cytosol | 4.2.1.0 | - | -
rxn05439_c0: 5-methyl-trans-hex-2-enoyl-ACP:NAD+ oxidoreductase (A-specific) | NADH + H+ + 5-methyl-trans-hex-2-enoyl-ACP => NAD + 5-methyl-hexanoyl-ACP | cytosol | 1.3.1.0 | NIASO_RS06075 | -
rxn05388_c0: 5-methyl-hexanoyl-ACP:malonyl-[acyl-carrier-protein] C-acyltransferase (decarboxylating) | Malonyl-acyl-carrierprotein- + 5-methyl-hexanoyl-ACP => CO2 + ACP + 7-methyl-3-oxo-octanoyl-ACP | cytosol | 2.3.1.0 | NIASO_RS04720 and NIASO_RS15855 and NIASO_RS12210 and NIASO_RS12710 and NIASO_RS12515 and NIASO_RS12245 and NIASO_RS15650 and NIASO_RS07970 and NIASO_RS12485 | -
rxn05389_c0: 7-methyl-3-oxo-octanoyl-ACP:NADP+ oxidoreductase | NADPH + H+ + 7-methyl-3-oxo-octanoyl-ACP <=> NADP + 7-methyl-3-hydroxy-octanoyl-ACP | cytosol | 1.1.1.0 | NIASO_RS03890 and NIASO_RS15310 and NIASO_RS12480 and NIASO_RS01235 and NIASO_RS07290 and NIASO_RS08450 and NIASO_RS14345 and NIASO_RS12495 and NIASO_RS12275 and NIASO_RS15315 | -
rxn05390_c0: 7-methyl-3-hydroxy-octanoyl-ACP hydro-lyase | 7-methyl-3-hydroxy-octanoyl-ACP => H2O + 7-methyl-trans-oct-2-enoyl-ACP | cytosol | 4.2.1.0 | - | -
rxn05440_c0: 7-methyl-trans-oct-2-enoyl-ACP:NAD+ oxidoreductase (A-specific) | NADH + H+ + 7-methyl-trans-oct-2-enoyl-ACP => NAD + 7-methyl-octanoyl-ACP | cytosol | 1.3.1.0 | NIASO_RS06075 | -
rxn05392_c0: 7-methyl-octanoyl-ACP:malonyl-[acyl-carrier-protein] C-acyltransferase (decarboxylating) | Malonyl-acyl-carrierprotein- + 7-methyl-octanoyl-ACP => CO2 + ACP + 9-methyl-3-oxo-decanoyl-ACP | cytosol | 2.3.1.0 | NIASO_RS04720 and NIASO_RS15855 and NIASO_RS12210 and NIASO_RS12710 and NIASO_RS12515 and NIASO_RS12245 and NIASO_RS15650 and NIASO_RS07970 and NIASO_RS12485 | -
rxn05393_c0: 9-methyl-3-oxo-decanoyl-ACP:NADP+ oxidoreductase | NADPH + H+ + 9-methyl-3-oxo-decanoyl-ACP <=> NADP + 9-methyl-3-hydroxy-decanoyl-ACP | cytosol | 1.1.1.0 | NIASO_RS15310 and NIASO_RS03890 and NIASO_RS12480 and NIASO_RS01235 and NIASO_RS07290 and NIASO_RS08450 and NIASO_RS14345 and NIASO_RS12495 and NIASO_RS12275 and NIASO_RS15315 | -
rxn05394_c0: 9-methyl-3-hydroxy-decanoyl-ACP hydro-lyase | 9-methyl-3-hydroxy-decanoyl-ACP => H2O + 9-methyl-trans-dec-2-enoyl-ACP | cytosol | 4.2.1.0 | - | -
rxn05441_c0: 9-methyl-trans-dec-2-enoyl-ACP:NAD+ oxidoreductase (A-specific) | NADH + H+ + 9-methyl-trans-dec-2-enoyl-ACP => NAD + 9-methyl-decanoyl-ACP | cytosol | 1.3.1.0 | NIASO_RS06075 | -
rxn05396_c0: 9-methyl-decanoyl-ACP:malonyl-[acyl-carrier-protein] C-acyltransferase (decarboxylating) | Malonyl-acyl-carrierprotein- + 9-methyl-decanoyl-ACP => CO2 + ACP + 11-methyl-3-oxo-dodecanoyl-ACP | cytosol | 2.3.1.0 | NIASO_RS04720 and NIASO_RS15855 and NIASO_RS12210 and NIASO_RS12710 and NIASO_RS12515 and NIASO_RS12245 and NIASO_RS15650 and NIASO_RS07970 and NIASO_RS12485 | -
rxn05397_c0: 11-methyl-3-oxo-dodecanoyl-ACP:NADP+ oxidoreductase | NADPH + H+ + 11-methyl-3-oxo-dodecanoyl-ACP <=> NADP + 11-methyl-3-hydroxy-dodecanoyl-ACP | cytosol | 1.1.1.0 | NIASO_RS03890 and NIASO_RS15310 and NIASO_RS12480 and NIASO_RS01235 and NIASO_RS07290 and NIASO_RS08450 and NIASO_RS14345 and NIASO_RS12495 and NIASO_RS12275 and NIASO_RS15315 | -
rxn05398_c0: 11-methyl-3-hydroxy-dodecanoyl-ACP hydro-lyase | 11-methyl-3-hydroxy-dodecanoyl-ACP => H2O + 11-methyl-trans-dodec-2-enoyl-ACP | cytosol | 4.2.1.0 | - | -
rxn05442_c0: 11-methyl-trans-dodec-2-enoyl-ACP:NAD+ oxidoreductase (A-specific) | NADH + H+ + 11-methyl-trans-dodec-2-enoyl-ACP => NAD + 11-methyl-dodecanoyl-ACP | cytosol | 1.3.1.0 | NIASO_RS06075 | -
rxn05400_c0: 11-methyl-dodecanoyl-ACP:malonyl-[acyl-carrier-protein] C-acyltransferase (decarboxylating) | Malonyl-acyl-carrierprotein- + 11-methyl-dodecanoyl-ACP => CO2 + ACP + 13-methyl-3-oxo-tetra-decanoyl-ACP | cytosol | 2.3.1.0 | NIASO_RS04720 and NIASO_RS15855 and NIASO_RS12210 and NIASO_RS12710 and NIASO_RS12515 and NIASO_RS12245 and NIASO_RS15650 and NIASO_RS07970 and NIASO_RS12485 | -
rxn05401_c0: 13-methyl-3-oxo-tetra-decanoyl-ACP:NADP+ oxidoreductase | NADPH + H+ + 13-methyl-3-oxo-tetra-decanoyl-ACP <=> NADP + 13-methyl-3-hydroxy-tetra-decanoyl-ACP | cytosol | 1.1.1.0 | NIASO_RS15310 and NIASO_RS03890 and NIASO_RS12480 and NIASO_RS01235 and NIASO_RS07290 and NIASO_RS08450 and NIASO_RS14345 and NIASO_RS12495 and NIASO_RS12275 and NIASO_RS15315 | -
rxn05402_c0: 13-methyl-3-hydroxy-tetra-decanoyl-ACP hydro-lyase | 13-methyl-3-hydroxy-tetra-decanoyl-ACP => H2O + 13-methyl-trans-tetra-dec-2-enoyl-ACP | cytosol | 4.2.1.0 | - | -
rxn05443_c0: 13-methyl-trans-tetra-dec-2-enoyl-ACP:NAD+ oxidoreductase (A-specific) | NADH + H+ + 13-methyl-trans-tetra-dec-2-enoyl-ACP => NAD + 13-methyl-tetra-decanoyl-ACP | cytosol | 1.3.1.0 | NIASO_RS06075 | -
rxn05404_c0: 13-methyl-tetra-decanoyl-ACP:malonyl-[acyl-carrier-protein] C-acyltransferase (decarboxylating) | Malonyl-acyl-carrierprotein- + 13-methyl-tetra-decanoyl-ACP => CO2 + ACP + 15-methyl-3-oxo-hexa-decanoyl-ACP | cytosol | 2.3.1.0 | NIASO_RS04720 and NIASO_RS15855 and NIASO_RS12210 and NIASO_RS12710 and NIASO_RS12515 and NIASO_RS12245 and NIASO_RS15650 and NIASO_RS07970 and NIASO_RS12485 | -
rxn05405_c0: 15-methyl-3-oxo-hexa-decanoyl-ACP:NADP+ oxidoreductase | NADPH + H+ + 15-methyl-3-oxo-hexa-decanoyl-ACP <=> NADP + 15-methyl-3-hydroxy-hexa-decanoyl-ACP | cytosol | 1.1.1.0 | NIASO_RS03890 and NIASO_RS15310 and NIASO_RS12480 and NIASO_RS01235 and NIASO_RS08450 and NIASO_RS07290 and NIASO_RS14345 and NIASO_RS12495 and NIASO_RS12275 and NIASO_RS15315 | -
rxn05406_c0: 15-methyl-3-hydroxy-hexa-decanoyl-ACP hydro-lyase | 15-methyl-3-hydroxy-hexa-decanoyl-ACP => H2O + 15-methyl-trans-hexa-dec-2-enoyl-ACP | cytosol | 4.2.1.0 | - | -
rxn05444_c0: 15-methyl-trans-hexa-dec-2-enoyl-ACP:NAD+ oxidoreductase (A-specific) | NADH + H+ + 15-methyl-trans-hexa-dec-2-enoyl-ACP => NAD + 15-methyl-hexa-decanoyl-ACP | cytosol | 1.3.1.0 | NIASO_RS06075 | -
rxn05410_c0: 4-methyl-3-oxo-pentanoyl-ACP:NADP+ oxidoreductase | NADPH + H+ + 4-methyl-3-oxo-pentanoyl-ACP <=> NADP + 4-methyl-3-hydroxy-pentanoyl-ACP | cytosol | 1.1.1.0 | NIASO_RS03890 and NIASO_RS15310 and NIASO_RS12480 and NIASO_RS01235 and NIASO_RS07290 and NIASO_RS08450 and NIASO_RS14345 and NIASO_RS12495 and NIASO_RS12275 and NIASO_RS15315 | -
rxn05360_c0: 4-methyl-3-oxo-hexanoyl-ACP:NADP+ oxidoreductase | NADPH + H+ + 4-methyl-3-oxo-hexanoyl-ACP <=> NADP + 4-methyl-3-hydroxy-hexanoyl-ACP | cytosol | 1.1.1.0 | NIASO_RS15310 and NIASO_RS03890 and NIASO_RS12480 and NIASO_RS01235 and NIASO_RS07290 and NIASO_RS08450 and NIASO_RS14345 and NIASO_RS12495 and NIASO_RS12275 and NIASO_RS15315 | -
rxn05361_c0: 4-methyl-3-hydroxy-hexanoyl-ACP hydro-lyase | 4-methyl-3-hydroxy-hexanoyl-ACP => H2O + 4-methyl-trans-hex-2-enoyl-ACP | cytosol | 4.2.1.0 | - | -
rxn05433_c0: 4-methyl-trans-hex-2-enoyl-ACP:NAD+ oxidoreductase (A-specific) | NADH + H+ + 4-methyl-trans-hex-2-enoyl-ACP => NAD + 4-methyl-hexanoyl-ACP | cytosol | 1.3.1.0 | NIASO_RS06075 | -
rxn05363_c0: 4-methyl-hexanoyl-ACP:malonyl-[acyl-carrier-protein] C-acyltransferase (decarboxylating) | Malonyl-acyl-carrierprotein- + 4-methyl-hexanoyl-ACP => CO2 + ACP + 6-methyl-3-oxo-octanoyl-ACP | cytosol | 2.3.1.0 | NIASO_RS04720 and NIASO_RS15855 and NIASO_RS12210 and NIASO_RS12710 and NIASO_RS12515 and NIASO_RS12245 and NIASO_RS15650 and NIASO_RS07970 and NIASO_RS12485 | -
rxn05364_c0: 6-methyl-3-oxo-octanoyl-ACP:NADP+ oxidoreductase | NADPH + H+ + 6-methyl-3-oxo-octanoyl-ACP <=> NADP + 6-methyl-3-hydroxy-octanoyl-ACP | cytosol | 1.1.1.0 | NIASO_RS15310 and NIASO_RS03890 and NIASO_RS12480 and NIASO_RS01235 and NIASO_RS07290 and NIASO_RS08450 and NIASO_RS14345 and NIASO_RS12495 and NIASO_RS12275 and NIASO_RS15315 | -
rxn05365_c0: 6-methyl-3-hydroxy-octanoyl-ACP hydro-lyase | 6-methyl-3-hydroxy-octanoyl-ACP => H2O + 6-methyl-trans-oct-2-enoyl-ACP | cytosol | 4.2.1.0 | - | -
rxn05434_c0: 6-methyl-trans-oct-2-enoyl-ACP:NAD+ oxidoreductase (A-specific) | NADH + H+ + 6-methyl-trans-oct-2-enoyl-ACP => NAD + 6-methyl-octanoyl-ACP | cytosol | 1.3.1.0 | NIASO_RS06075 | -
rxn05367_c0: 6-methyl-octanoyl-ACP:malonyl-[acyl-carrier-protein] C-acyltransferase (decarboxylating) | Malonyl-acyl-carrierprotein- + 6-methyl-octanoyl-ACP => CO2 + ACP + 8-methyl-3-oxo-decanoyl-ACP | cytosol | 2.3.1.0 | NIASO_RS04720 and NIASO_RS15855 and NIASO_RS12210 and NIASO_RS12710 and NIASO_RS12515 and NIASO_RS12245 and NIASO_RS15650 and NIASO_RS07970 and NIASO_RS12485 | -
rxn05368_c0: 8-methyl-3-oxo-decanoyl-ACP:NADP+ oxidoreductase | NADPH + H+ + 8-methyl-3-oxo-decanoyl-ACP <=> NADP + 8-methyl-3-hydroxy-decanoyl-ACP | cytosol | 1.1.1.0 | NIASO_RS15310 and NIASO_RS03890 and NIASO_RS12480 and NIASO_RS01235 and NIASO_RS07290 and NIASO_RS08450 and NIASO_RS14345 and NIASO_RS12495 and NIASO_RS12275 and NIASO_RS15315 | -
rxn05369_c0: 8-methyl-3-hydroxy-decanoyl-ACP hydro-lyase | 8-methyl-3-hydroxy-decanoyl-ACP => H2O + 8-methyl-trans-dec-2-enoyl-ACP | cytosol | 4.2.1.0 | - | -
rxn05435_c0: 8-methyl-trans-dec-2-enoyl-ACP:NAD+ oxidoreductase (A-specific) | NADH + H+ + 8-methyl-trans-dec-2-enoyl-ACP => NAD + 8-methyl-decanoyl-ACP | cytosol | 1.3.1.0 | NIASO_RS06075 | -
rxn05371_c0: 8-methyl-decanoyl-ACP:malonyl-[acyl-carrier-protein] C-acyltransferase (decarboxylating) | Malonyl-acyl-carrierprotein- + 8-methyl-decanoyl-ACP => CO2 + ACP + 10-methyl-3-oxo-dodecanoyl-ACP | cytosol | 2.3.1.0 | NIASO_RS04720 and NIASO_RS15855 and NIASO_RS12210 and NIASO_RS12710 and NIASO_RS12515 and NIASO_RS12245 and NIASO_RS15650 and NIASO_RS07970 and NIASO_RS12485 | -